L-leucine biosynthesis in an organism or community that the file does not name
Subsystem of PJ (cumbof/muODE), a genome-scale metabolic model of an organism or community that the file does not name. It holds 11 reactions and 6 genes.

1. (2R,3S)-3-methylmalate:NAD+ oxidoreductase (rxn00735_c0), EC 1.1.1.85
   NAD + D-erythro-3-Methylmalate => CO2 + NADH + 2-Oxobutyrate  (cytosol)
   Genes: CP102285_1_2549
   KEGG R00994; MetaNetX MNXR106779

2. L-Leucine:2-oxoglutarate aminotransferase (rxn00806_c0), EC 2.6.1.42
   2-Oxoglutarate + L-Leucine <=> L-Glutamate + 4MOP  (cytosol)
   Genes: CP102285_1_1555
   KEGG R01090; MetaNetX MNXR96229

3. L-Valine:2-oxoglutarate aminotransferase (rxn00903_c0), EC 2.6.1.42
   2-Oxoglutarate + L-Valine <=> L-Glutamate + 3-Methyl-2-oxobutanoate  (cytosol)
   Genes: CP102285_1_1555
   KEGG R01214; MetaNetX MNXR96230

4. L-Isoleucine:2-oxoglutarate aminotransferase (rxn01575_c0), EC 2.6.1.42
   2-Oxoglutarate + L-Isoleucine <=> L-Glutamate + 3MOP  (cytosol)
   Genes: CP102285_1_1555
   KEGG R02199; MetaNetX MNXR96228

5. acetyl-CoA:3-methyl-2-oxobutanoate C-acetyltransferase (thioester-hydrolysing, carboxymethyl-forming) (rxn00902_c0), EC 2.3.3.13
   H2O + Acetyl-CoA + 3-Methyl-2-oxobutanoate => H+ + CoA + 2-Isopropylmalate  (cytosol)
   Genes: CP102285_1_2551 or CP102285_1_2555
   KEGG R01213; MetaNetX MNXR100879

6. 2-Isopropylmalate hydro-lyase (rxn02789_c0), EC 4.2.1.33
   2-Isopropylmalate <=> H2O + 2-Isopropylmaleate  (cytosol)
   Genes: CP102285_1_2553 and CP102285_1_2554
   KEGG R03968; MetaNetX MNXR100826

7. 3-Isopropylmalate hydro-lyase (rxn02811_c0), EC 4.2.1.33
   3-Isopropylmalate <=> H2O + 2-Isopropylmaleate  (cytosol)
   Genes: CP102285_1_2553 and CP102285_1_2554
   KEGG R04001; MetaNetX MNXR100827

8. 3-isopropylmalate dehydratase (rxn12193_c0), EC 4.2.1.33
   2-Isopropylmalate <=> 3-Isopropylmalate  (cytosol)
   Genes: CP102285_1_2553 and CP102285_1_2554
   KEGG R10170; MetaNetX MNXR113536

9. 3-Isopropylmalate:NAD+ oxidoreductase (rxn03062_c0), EC 1.1.1.85
   NAD + 3-Isopropylmalate <=> H+ + NADH + 2-isopropyl-3-oxosuccinate  (cytosol)
   Genes: CP102285_1_2549
   KEGG R04426; MetaNetX MNXR100878

10. 2-Oxo-4-methyl-3-carboxypentanoate decarboxylation (rxn01208_c0), EC 1.1.1.85
   H+ + 2-isopropyl-3-oxosuccinate => CO2 + 4MOP  (cytosol)
   KEGG R01652; MetaNetX MNXR102180

11. 3-isopropylmalate dehydrogenase (rxn11245_c0), EC 1.1.1.85
   NAD + 3-Isopropylmalate => CO2 + NADH + 4MOP  (cytosol)
   Genes: CP102285_1_2549
   KEGG R10052; MetaNetX MNXR113436